Lipopolysaccharide biosynthesis in Corynebacterium pseudotuberculosis 1/06-A
Subsystem of Path2Models BMID000000142737, a genome-scale metabolic model of Corynebacterium pseudotuberculosis 1/06-A. It holds 1 reaction and 1 gene.
The model assigns no subsystems; reactions are grouped by the KEGG pathway of their KEGG reaction, so a group may be only a fragment of its pathway. Arrows are two-way because the pipeline did not curate directions.

1. R05146 (MNXR37169_i), EC 2.3.1.-
   (KDO)2-(lauroyl)-lipid IVA + holo-[acyl-carrier protein] <=> a dodecanoyl-[acp] + (KDO)2-lipid IVA  (intracellular)
   Genes: Cp106_1165